One subsystem of BL (cumbof/muODE), a genome-scale metabolic model of an organism or community that the file does not name: 4 reactions and 2 genes.

reaction | equation | compartment | EC | gene rule | PMID
ATP:L-aspartate 4-phosphotransferase | ATP + L-Aspartate <-> ADP + 4-Phospho-L-aspartate | cytosol | 2.7.2.4 | - | -
L-Aspartate-4-semialdehyde:NADP+ oxidoreductase (phosphorylating) | Phosphate + NADP + L-Aspartate4-semialdehyde <-> H+ + NADPH + 4-Phospho-L-aspartate | cytosol | 1.2.1.11 | CP001095_1_163 | -
L-Homoserine:NAD+ oxidoreductase | H+ + NADH + L-Aspartate4-semialdehyde -> NAD + L-Homoserine | cytosol | 1.1.1.3 | CP001095_1_2381 | -
L-Homoserine:NADP+ oxidoreductase | H+ + NADPH + L-Aspartate4-semialdehyde -> NADP + L-Homoserine | cytosol | 1.1.1.3 | CP001095_1_2381 | -

Genes: CP001095_1_2381, CP001095_1_163

Subsystem: L-homoserine biosynthesis